1055532.3 (emmamglass/PATHGENN): Drug metabolism - cytochrome P450
Organism: Helicobacter pylori Aklavik86
3 reactions and 1 gene.
The model file names no subsystems; reactions are grouped by the subsystem or pathway that their identifiers have in BiGG, VMH, KEGG or MetaCyc, so a group may be only a fragment of its pathway.
Identifiers like hya:HY04AAS1_1631 are KEGG genes, often of other species, which seem to stand in for this genome's matching genes.

1. 2-phenyl-1,3-propanediol monocarbamate:NAD+ oxidoreductase, EC 1.1.1.1
   2-Phenyl-1,3-propanediol monocarbamate + NAD ⇌ 3-Carbamoyl-2-phenylpropionaldehyde + NADH + H+  (cytosol)
   Genes: hya:HY04AAS1_1631

2. 4-hydroxy-5-phenyltetrahydro-1,3-oxazin-2-one:NAD+ oxidoreductase, EC 1.1.1.1
   4-Hydroxy-5-phenyltetrahydro-1,3-oxazin-2-one + NAD → 5-Phenyl-1,3-oxazinane-2,4-dione + NADH + H+  (cytosol)
   Genes: hya:HY04AAS1_1631

3. alcophosphamide:NAD+ oxidoreductase, EC 1.1.1.1
   Aldophosphamide + NADH + H+ ⇌ Alcophosphamide + NAD  (cytosol)
   Genes: hya:HY04AAS1_1631